Pathway: Phosphotransferase system (PTS) - Corynebacterium pseudotuberculosis 1002
KEGG pathway cpk02060
Organism: Corynebacterium pseudotuberculosis 1002 (Prokaryotes > Bacteria > Actinomycetota > Corynebacterium)
Genes are placed on KEGG's reference pathway by orthology. The organism may not use every step.
Class: Environmental Information Processing > Membrane transport

Interactions and regulation (reference wiring, genes placed by orthology)
  ptsP activates CP1002_06900 [ptsH] by phosphorylation.
  CP1002_06900 [ptsH] activates CP1002_00645 [crr], CP1002_00640 [nagE], CP1002_08450 [bglF], the complex of CP1002_00420 [ulaA] + CP1002_00415 [ulaC] and CP1002_06480 [manP] by phosphorylation.
  CP1002_00645 [crr] is linked to D-Glucose 6-phosphate (relation type not given).
  CP1002_00640 [nagE] is linked to N-Acetyl-D-glucosamine 6-phosphate (relation type not given).
  CP1002_00645 [crr] is linked to Maltose 6'-phosphate/D-Glucose 6-phosphate (relation type not given).
  CP1002_08450 [bglF] is linked to Arbutin 6-phosphate/Salicin 6-phosphate (relation type not given).
  CP1002_00645 [crr] is linked to Arbutin 6-phosphate/Salicin 6-phosphate/6-Phospho-beta-D-glucosyl-(1,4)-D-glucose (relation type not given).
  CP1002_00645 [crr] is linked to N-Acetylmuramic acid 6-phosphate (relation type not given).
  CP1002_00645 [crr] is linked to alpha,alpha'-Trehalose 6-phosphate (relation type not given).
  CP1002_06480 [manP] activates D-Mannose 6-phosphate by phosphorylation.
  The complex of CP1002_00420 [ulaA] + CP1002_00415 [ulaC] is linked to L-Ascorbate 6-phosphate (relation type not given).
  CP1002_06900 [ptsH] activates CP1002_06910 [fruA] by phosphorylation.
  D-Glucose is linked to CP1002_00645 [crr] (relation type not given).
  CP1002_06915 [fruK] is linked to beta-D-Fructose 1,6-bisphosphate (relation type not given).
  N-Acetyl-D-glucosamine is linked to CP1002_00640 [nagE] (relation type not given).
  Maltose/D-Glucose is linked to CP1002_00645 [crr] (relation type not given).
  Arbutin/Salicin is linked to CP1002_08450 [bglF] (relation type not given).
  Arbutin/Salicin/Cellobiose is linked to CP1002_00645 [crr] (relation type not given).
  alpha,alpha-Trehalose is linked to CP1002_00645 [crr] (relation type not given).
  N-Acetylmuramate is linked to CP1002_00645 [crr] (relation type not given).
  D-Mannose activates CP1002_06480 [manP] by phosphorylation.
  Ascorbate is linked to the complex of CP1002_00420 [ulaA] + CP1002_00415 [ulaC] (relation type not given).

Genes
  ptsP (CP1002_06925): phosphoenolpyruvate--protein phosphotransferase [K08483; EC 2.7.3.9]
  CP1002_06900: HPr family phosphocarrier protein [K02784]
  CP1002_00645: PTS glucose transporter subunit IIA [K02777; EC 2.7.1.-]
  CP1002_00640: PTS transporter subunit EIIC [K02804; EC 2.7.1.193]
  CP1002_08450: PTS transporter subunit EIIC [K02757; EC 2.7.1.-]
  CP1002_06480: PTS transporter subunit EIIA [K25814; EC 2.7.1.191]
  CP1002_00415: PTS transporter subunit EIIA [K02821; EC 2.7.1.194]
  CP1002_00420: PTS ascorbate transporter subunit IIC [K03475]
  CP1002_06910: PTS transporter subunit EIIA [K02770; EC 2.7.1.202]
  CP1002_06915: 1-phosphofructokinase family hexose kinase [K00882; EC 2.7.1.56]
